One subsystem of Path2Models BMID000000140558, a genome-scale metabolic model of Thermomicrobium roseum (strain ATCC 27502 / DSM 5159 / P-2): 11 reactions and 14 genes.
The model assigns no subsystems; reactions are grouped by the KEGG pathway of their KEGG reaction, so a group may be only a fragment of its pathway. Arrows are two-way because the pipeline did not curate directions.

1. 4-aminobutanal:NAD+ 1-oxidoreductase, EC 1.2.1.-, 1.2.1.19, 1.2.1.3
   H2O + 4-ammoniobutanal + NAD(+) ⇌ 2 H(+) + NADH(2-) + 4-aminobutanoate  (intracellular)
   Genes: trd_1572 or trd_A0002
   KEGG R02549

2. 3-aminopropanal:NAD+ oxidoreductase, EC 1.2.1.-, 1.2.1.19, 1.2.1.3, 1.2.1.5, 1.2.1.8
   H2O + 3-ammoniopropanal + NAD(+) ⇌ 2 H(+) + NADH(2-) + beta-alanine zwitterion  (intracellular)
   Genes: trd_1572 or trd_A0002
   KEGG R00904

3. beta-alanine:2-oxoglutarate aminotransferase, EC 2.6.1.19, 2.6.1.55
   3-oxopropanoate + L-glutamate ⇌ beta-alanine zwitterion + 2-oxoglutarate  (intracellular)
   Genes: trd_1458 or trd_A0362 or MetaCyc_GI0S_2330_MONOMER or MetaCyc_GI0S_1445_MONOMER
   KEGG R00908

4. (R)-Pantoate:beta-alanine ligase (AMP-forming), EC 6.3.2.1
   H(+) + diphosphate(3-) + AMP + (R)-pantothenate ⇌ beta-alanine zwitterion + ATP + (R)-pantoate  (intracellular)
   Genes: trd_A0785 or MetaCyc_GI0S_2753_MONOMER
   KEGG R02473

5. L-Alanine:3-oxopropanoate aminotransferase, EC 2.6.1.18
   3-oxopropanoate + L-alanine zwitterion ⇌ beta-alanine zwitterion + pyruvate  (intracellular)
   Genes: trd_1458 or trd_A0362
   KEGG R00907

6. N-Carbamoyl-beta-alanine amidohydrolase, EC 3.5.1.6
   2 H(+) + H2O + N-carbamoyl-beta-alaninate ⇌ CO(2) + beta-alanine zwitterion + NH4(+)  (intracellular)
   KEGG R00905

7. S-adenosylmethioninamine:spermidine 3-aminopropyltransferase, EC 2.5.1.16, 2.5.1.22
   H(+) + 5'-S-methyl-5'-thioadenosine + spermine(4+) ⇌ spermidine(3+) + S-adenosylmethioninaminium  (intracellular)
   Genes: trd_0218
   KEGG R02869

8. Propanoyl-CoA:(acceptor) 2,3-oxidoreductase, EC 1.3.8.7, 1.3.99.3
   H(+) + propionyl-CoA(4-) + FAD ⇌ H(+) + FADH2 + acryloyl-CoA(4-)  (intracellular)
   Genes: trd_1340
   KEGG R00924

9. 3-Hydroxypropionyl-CoA hydro-lyase, EC 4.2.1.116, 4.2.1.17
   H2O + acryloyl-CoA(4-) ⇌ 3-hydroxypropanoyl-CoA(4-)  (intracellular)
   Genes: trd_1762 or MetaCyc_GI0S_39_MONOMER
   KEGG R03045

10. 5,6-Dihydrouracil:NADP+ oxidoreductase, EC 1.3.1.1, 1.3.1.2
   H(+) + uracil + NADPH ⇌ NADP(+) + 5,6-dihydrouracil  (intracellular)
   KEGG R00978

11. 5,6-Dihydrouracil amidohydrolase, EC 3.5.2.2
   H2O + 5,6-dihydrouracil ⇌ H(+) + N-carbamoyl-beta-alaninate  (intracellular)
   Genes: MetaCyc_GI0S_1841_MONOMER or MetaCyc_GI0S_1842_MONOMER
   KEGG R02269

Genes: trd_1572, trd_A0002, trd_0218, trd_1340, trd_1762, MetaCyc_GI0S_39_MONOMER, trd_1458, trd_A0362, MetaCyc_GI0S_2330_MONOMER, MetaCyc_GI0S_1445_MONOMER, trd_A0785, MetaCyc_GI0S_2753_MONOMER, MetaCyc_GI0S_1841_MONOMER, MetaCyc_GI0S_1842_MONOMER

Subsystem: beta-Alanine metabolism